Toluene degradation in Bacillus pseudofirmus (strain OF4)
Subsystem of Path2Models BMID000000141890, a genome-scale metabolic model of Bacillus pseudofirmus (strain OF4). It holds 2 reactions and 5 genes.
The model assigns no subsystems; reactions are grouped by the KEGG pathway of their KEGG reaction, so a group may be only a fragment of its pathway. Arrows are two-way because the pipeline did not curate directions.

reaction | equation | compartment | EC | gene rule | PMID
MNXR18706_i: R09226 | H2O + 4-methyl-3-oxoadipate-enol-lactone <=> H(+) + 4-methyl-3-oxoadipate | intracellular | 3.1.1.-, 3.1.1.24 | MetaCyc_GJI9_1070_MONOMER or MetaCyc_GJI9_3215_MONOMER | -
MNXR16220_i: R05599 | H2O + (E)-2-benzylidenesuccinyl-CoA(5-) <=> 2-carboxymethyl-3-hydroxyphenylpropionyl-CoA | intracellular | 4.2.1.- | MetaCyc_GJI9_1184_MONOMER or MetaCyc_GJI9_2563_MONOMER or MetaCyc_GJI9_3865_MONOMER | -